A KEGG organism pathway
Organism: Flagellimonas sp. MMG031 (Prokaryotes > Bacteria > Bacteroidota > Flagellimonas)
Projected from a reference pathway through KEGG orthologs, so not all of it need apply to this organism.
Only part of this genome's gene assignments is listed here.

## Reaction sequence 1 (genes listed for only part of it)
Step 1: D-Fructose 6-phosphate <=> D-Mannose 6-phosphate. Reaction R00772.
Step 2: D-Mannose 6-phosphate <=> D-Mannose 1-phosphate (R01818, EC 5.4.2.8). Catalysed by phosphomannomutase: glmM (ABNE31_11755).
Step 3: D-Mannose 1-phosphate => GDP-mannose. GTP + D-Mannose 1-phosphate <=> Diphosphate + GDP-mannose (R00885, EC 2.7.7.13). Catalysed by mannose-1-phosphate guanylyltransferase: ABNE31_16980.

## Further reactions
  GDP-mannose => GDP-4-dehydro-6-deoxy-D-mannose. GDP-mannose <=> GDP-4-dehydro-6-deoxy-D-mannose + H2O (R00888, EC 4.2.1.47). Catalysed by GDPmannose 4,6-dehydratase: gmd (ABNE31_09360).
  D-Fructose 6-phosphate => D-Fructose 1,6-bisphosphate. ATP + D-Fructose 6-phosphate <=> ADP + D-Fructose 1,6-bisphosphate (R00756, EC 2.7.1.11). Catalysed by 6-phosphofructokinase 1: pfkA (ABNE31_09240).
  D-Fructose 1,6-bisphosphate => D-Fructose 6-phosphate. D-Fructose 1,6-bisphosphate + H2O <=> D-Fructose 6-phosphate + Orthophosphate (R00762, EC 3.1.3.11). Catalysed by fructose-1,6-bisphosphatase I: fbp (ABNE31_04240).
  D-Fructose 1,6-bisphosphate <=> D-Glyceraldehyde 3-phosphate. D-Fructose 1,6-bisphosphate <=> Glycerone phosphate + D-Glyceraldehyde 3-phosphate (R01068, EC 4.1.2.13). Catalysed by fructose-bisphosphate aldolase, class II: fbaA (ABNE31_06540).
  D-Glyceraldehyde 3-phosphate <=> Glycerone phosphate (R01015, EC 5.3.1.1). Catalysed by triosephosphate isomerase (TIM): tpiA (ABNE31_15920).
  D-Fructose 1-phosphate <=> Glycerone phosphate + D-Glyceraldehyde (R02568, EC 4.1.2.13). Catalysed by fructose-bisphosphate aldolase, class II: fbaA.
  alpha-D-Glucose <=> D-Fructose (R00878, EC 5.3.1.5). Catalysed by xylose isomerase: xylA (ABNE31_03940).
  D-Allose 6-phosphate <=> D-Allulose 6-phosphate (R09030, EC 5.3.1.6). Catalysed by ribose 5-phosphate isomerase B: rpiB (ABNE31_02695).

Name of this pathway: Fructose and mannose metabolism - Flagellimonas sp. MMG031
KEGG pathway fld00051
Class: Metabolism > Carbohydrate metabolism

## Modules complete in this genome
  GDP-Man biosynthesis, Fru-6P => GDP-Man (M01000)
